No description (dengxiao01/model_contorl): Nitrogen metabolism
Organism: Aspergillus nidulans FGSC A4
4 reactions and 4 genes.
The model file names no subsystems; reactions are grouped by the subsystem or pathway that their identifiers have in BiGG, VMH, KEGG or MetaCyc, so a group may be only a fragment of its pathway.

- CO2 + H2O <-> H(+) + hydrogencarbonate in the generic compartment 1. mnxr100482 (EC 4.2.1.1), encoded by AN1805.
- 2 CO2 + NH4(+) <-> 3 H(+) + hydrogencarbonate + cyanate in the generic compartment 1. mnxr138188 (EC 4.2.1.104), encoded by cyn1;AN7331.
- nitrite + 5 H(+) + 3 NADPH <-> 3 NADP(+) + NH4(+) + 2 H2O in the generic compartment 1. mnxr102063 (EC 1.7.1.4), encoded by niiA;AN1007.
- nitrite + NADP(+) + H2O <-> H(+) + nitrate + NADPH in the generic compartment 1. mnxr147056 (EC 1.7.1.2, 1.7.1.3), encoded by niaD;AN1006.